# Metabolic pathways - Hartmannibacter diazotrophicus (part 9 of 9)
KEGG pathway hdi01100
Organism: Hartmannibacter diazotrophicus (Prokaryotes > Bacteria > Alphaproteobacteria > Hartmannibacter)
Projected from a reference pathway through KEGG orthologs, so not all of it need apply to this organism.

[Further reactions]
* O-Acetyl-L-homoserine <=> L-Homoserine. Acetyl-CoA + L-Homoserine <=> CoA + O-Acetyl-L-homoserine (R01776, EC 2.3.1.31). Catalysed by homoserine O-acetyltransferase/O-succinyltransferase: metX.
* Quinate <=> 3-Dehydroquinate. Quinate + NAD+ <=> 3-Dehydroquinate + NADH + H+ (R01872, EC 1.1.1.24). Catalysed by quinate/shikimate dehydrogenase (NAD+): aroE_1.
* D-Glucosamine <=> D-Glucosamine 6-phosphate. ATP + D-Glucosamine <=> ADP + D-Glucosamine 6-phosphate (R01961, EC 2.7.1.8). Catalysed by glucosamine kinase: gspK (HDIA_2827).
* O-Acetyl-L-homoserine <=> L-Homocysteine. O-Acetyl-L-homoserine + Thiosulfate + Thioredoxin + H+ <=> L-Homocysteine + Sulfite + Thioredoxin disulfide + Acetate (R02026). Catalysed by O-acetylhomoserine (thiol)-lyase: mdeA_1.
* Imidazole-4-acetaldehyde <=> Imidazole-4-acetate. Imidazole-4-acetaldehyde + NAD+ + H2O <=> Imidazole-4-acetate + NADH + H+ (R04065, EC 1.2.1.3). Catalysed by aldehyde dehydrogenase (NAD+): aldA, puuC, ald_2.
* N-Methylhistamine <=> Methylimidazole acetaldehyde. N-Methylhistamine + H2O + Oxygen <=> Methylimidazole acetaldehyde + Ammonia + Hydrogen peroxide (R04674, EC 1.4.3.4). Catalysed by monoamine oxidase: pao.
* Nicotinamide-beta-riboside <=> Nicotinamide. Nicotinamide-beta-riboside + Orthophosphate <=> Nicotinamide + alpha-D-Ribose 1-phosphate (R02294, EC 2.4.2.1). Catalysed by purine-nucleoside phosphorylase: punA.
* Nicotinamide-beta-riboside <=> Nicotinamide D-ribonucleotide. Nicotinamide D-ribonucleotide + H2O <=> Nicotinamide-beta-riboside + Orthophosphate (R02323, EC 3.1.3.5). Catalysed by 5'/3'-nucleotidase: surE; 5'-nucleotidase / UDP-sugar diphosphatase: yfkN.
* Nicotinamide D-ribonucleotide <=> NAD+. NAD+ + H2O <=> AMP + Nicotinamide D-ribonucleotide (R00103, EC 3.6.1.22, 3.6.1.9). Catalysed by NAD+ diphosphatase: nudC; nucleoside triphosphate diphosphatase: mazG.
* Nicotinamide D-ribonucleotide <=> NAD+. ATP + Nicotinamide D-ribonucleotide <=> Diphosphate + NAD+ (R00137, EC 2.7.7.18). Catalysed by nicotinate-nucleotide adenylyltransferase: nadD.
* Nicotinamide D-ribonucleotide <=> Nicotinate D-ribonucleotide. Nicotinamide D-ribonucleotide + H2O <=> Nicotinate D-ribonucleotide + Ammonia (R02322, EC 3.5.1.42). Catalysed by nicotinamide-nucleotide amidase: pncC (HDIA_2319).
* L-Rhamnose <=> L-Rhamnulose (R02437, EC 5.3.1.14). Catalysed by L-rhamnose isomerase / sugar isomerase: xylA_2 (HDIA_3724).
* 2-Dehydro-3-deoxy-L-rhamnonate <=> 2,4-Diketo-3-deoxy-L-fuconate. 2-Dehydro-3-deoxy-L-rhamnonate + NAD+ <=> 2,4-Diketo-3-deoxy-L-fuconate + NADH + H+ (R11339, EC 1.1.1.401). Catalysed by 2-dehydro-3-deoxy-L-rhamnonate dehydrogenase (NAD+): fabG_25 (HDIA_4541).
* 2,4-Diketo-3-deoxy-L-fuconate <=> (S)-Lactate. 2,4-Diketo-3-deoxy-L-fuconate + H2O <=> (S)-Lactate + Pyruvate (R10691, EC 3.7.1.26). Catalysed by 2,4-didehydro-3-deoxy-L-rhamnonate hydrolase: HDIA_3406.
* Deoxycytidine <=> Deoxyuridine. Deoxycytidine + H2O <=> Deoxyuridine + Ammonia (R02485, EC 3.5.4.5). Catalysed by cytidine deaminase: cdd.
* Deoxyuridine <=> dUMP. dUMP + H2O <=> Deoxyuridine + Orthophosphate (R02102, EC 3.1.3.5, 3.1.3.89). Catalysed by 5'/3'-nucleotidase: surE; 5'-nucleotidase: HDIA_1180; 5'-nucleotidase / UDP-sugar diphosphatase: yfkN.
* Deoxyuridine <=> Uracil. Deoxyuridine + Orthophosphate <=> Uracil + 2-Deoxy-D-ribose 1-phosphate (R02484, EC 2.4.2.4, 2.4.2.1). Catalysed by thymidine phosphorylase: deoA; purine-nucleoside phosphorylase: punA.
* (R)-Lactaldehyde <=> Methylglyoxal. (R)-Lactaldehyde + NAD+ <=> Methylglyoxal + NADH + H+ (R02527, EC 1.1.1.79). Catalysed by glyoxylate/hydroxypyruvate reductase: ghrA_1, ghrA_2.
* (R)-S-Lactoylglutathione <=> Methylglyoxal. (R)-S-Lactoylglutathione <=> Glutathione + Methylglyoxal (R02530, EC 4.4.1.5). Catalysed by lactoylglutathione lyase: fosB2 (HDIA_1511), gloA_1 (HDIA_1945), gloA_2 (HDIA_3542).
* beta-D-Fructose 6-phosphate <=> alpha-D-Glucose 6-phosphate. alpha-D-Glucose 6-phosphate <=> beta-D-Fructose 6-phosphate (R02740, EC 5.3.1.9). Catalysed by glucose-6-phosphate isomerase: pgi.
* 2-Deoxy-D-ribose 1-phosphate <=> 2-Deoxy-D-ribose 5-phosphate (R02749, EC 5.4.2.7). Catalysed by phosphopentomutase: deoB.
* 2-Deoxy-D-ribose 5-phosphate <=> D-Glyceraldehyde 3-phosphate. 2-Deoxy-D-ribose 5-phosphate <=> D-Glyceraldehyde 3-phosphate + Acetaldehyde (R01066, EC 4.1.2.4). Catalysed by deoxyribose-phosphate aldolase: deoC (HDIA_0220).
* 2-Deoxy-D-ribose 5-phosphate <=> Deoxyribose. 2-Deoxy-D-ribose 5-phosphate + ADP <=> Deoxyribose + ATP (R02750, EC 2.7.1.15). Catalysed by ribokinase: rbsK_1, rbsK_3.
* 3-Oxoacyl-[acyl-carrier protein] <=> (3R)-3-Hydroxyacyl-[acyl-carrier protein]. (3R)-3-Hydroxyacyl-[acyl-carrier protein] + NADP+ <=> 3-Oxoacyl-[acyl-carrier protein] + NADPH + H+ (R02767, EC 1.1.1.100). Catalysed by 3-oxoacyl-[acyl-carrier protein] reductase: fabG_1, fabG_3, fabG_11, fabG_12, fabG_13, fabG_16, fabG_19, HDIA_3936, fabG_22, fabG_24.
* (3R)-3-Hydroxyacyl-[acyl-carrier protein] <=> trans-2,3-Dehydroacyl-[acyl-carrier protein]. (3R)-3-Hydroxyacyl-[acyl-carrier protein] <=> trans-2,3-Dehydroacyl-[acyl-carrier protein] + H2O (R10208, EC 4.2.1.59). Catalysed by 3-hydroxyacyl-[acyl-carrier protein] dehydratase / trans-2-decenoyl-[acyl-carrier protein] isomerase: fabA; 3-hydroxyacyl-[acyl-carrier-protein] dehydratase: fabZ.
* UDP-N-acetylmuramoyl-L-alanine <=> UDP-N-acetylmuramoyl-L-alanyl-D-glutamate. ATP + UDP-N-acetylmuramoyl-L-alanine + D-Glutamate <=> ADP + Orthophosphate + UDP-N-acetylmuramoyl-L-alanyl-D-glutamate (R02783, EC 6.3.2.9). Catalysed by UDP-N-acetylmuramoylalanine--D-glutamate ligase: murD (HDIA_2979).
* UDPMurNAc(oyl-L-Ala-D-gamma-Glu-L-Lys-D-Ala-D-Ala) <=> MurAc(oyl-L-Ala-D-gamma-Glu-L-Lys-D-Ala-D-Ala)-diphospho-undecaprenol. UDPMurNAc(oyl-L-Ala-D-gamma-Glu-L-Lys-D-Ala-D-Ala) + di-trans,poly-cis-Undecaprenyl phosphate <=> UMP + MurAc(oyl-L-Ala-D-gamma-Glu-L-Lys-D-Ala-D-Ala)-diphospho-undecaprenol (R05629, EC 2.7.8.13). Catalysed by phospho-N-acetylmuramoyl-pentapeptide-transferase: mraY.
* MurAc(oyl-L-Ala-D-gamma-Glu-L-Lys-D-Ala-D-Ala)-diphospho-undecaprenol <=> Undecaprenyl-diphospho-N-acetylmuramoyl-(N-acetylglucosamine)-L-alanyl-gamma-D-glutamyl-L-lysyl-D-alanyl-D-alanine. MurAc(oyl-L-Ala-D-gamma-Glu-L-Lys-D-Ala-D-Ala)-diphospho-undecaprenol + UDP-N-acetyl-alpha-D-glucosamine <=> Undecaprenyl-diphospho-N-acetylmuramoyl-(N-acetylglucosamine)-L-alanyl-gamma-D-glutamyl-L-lysyl-D-alanyl-D-alanine + UDP (R05662, EC 2.4.1.227). Catalysed by UDP-N-acetylglucosamine--N-acetylmuramyl-(pentapeptide) pyrophosphoryl-undecaprenol N-acetylglucosamine transferase: murG.
* XTP <=> Xanthosine 5'-phosphate. XTP + H2O <=> Xanthosine 5'-phosphate + Diphosphate (R02720, EC 3.6.1.66). Catalysed by XTP/dITP diphosphohydrolase: HDIA_4804.
* 5-Hydroxyindoleacetaldehyde <=> Serotonin. Serotonin + H2O + Oxygen <=> 5-Hydroxyindoleacetaldehyde + Ammonia + Hydrogen peroxide (R02908, EC 1.4.3.4). Catalysed by monoamine oxidase: pao.
* Pantetheine <=> Pantetheine 4'-phosphate. ATP + Pantetheine <=> ADP + Pantetheine 4'-phosphate (R02971, EC 2.7.1.33). Catalysed by type I pantothenate kinase: coaA_1.
* UDP-N-acetylmuramoyl-L-alanine <=> UDP-N-acetylmuramate. ATP + UDP-N-acetylmuramate + L-Alanine <=> ADP + Orthophosphate + UDP-N-acetylmuramoyl-L-alanine (R03193, EC 6.3.2.8). Catalysed by UDP-N-acetylmuramate--alanine ligase: murC (HDIA_2976).
* 4-Trimethylammoniobutanal <=> 4-Trimethylammoniobutanoate. 4-Trimethylammoniobutanal + NAD+ + H2O <=> 4-Trimethylammoniobutanoate + NADH + H+ (R03283, EC 1.2.1.3). Catalysed by aldehyde dehydrogenase (NAD+): aldA, puuC, ald_2.
* 3-Hydroxyphenylacetate <=> 3,4-Dihydroxyphenylacetate. 3-Hydroxyphenylacetate + Oxygen + NADH + H+ <=> 3,4-Dihydroxyphenylacetate + NAD+ + H2O (R03299, EC 1.14.14.9). Catalysed by 4-hydroxyphenylacetate 3-monooxygenase: npcA.
* 2-Carboxy-2,5-dihydro-5-oxofuran-2-acetate <=> 3-Carboxy-cis,cis-muconate (R03307, EC 5.5.1.2). Catalysed by 3-carboxy-cis,cis-muconate cycloisomerase: pcaB (HDIA_0302).
* 3-Carboxy-cis,cis-muconate <=> 3,4-Dihydroxybenzoate. 3,4-Dihydroxybenzoate + Oxygen <=> 3-Carboxy-cis,cis-muconate (R01631, EC 1.13.11.3). Catalysed by protocatechuate 3,4-dioxygenase, alpha subunit: pcaG (HDIA_0298); protocatechuate 3,4-dioxygenase, beta subunit: pcaH (HDIA_0297).
* 2-Carboxy-2,5-dihydro-5-oxofuran-2-acetate <=> 2-Oxo-2,3-dihydrofuran-5-acetate. 2-Carboxy-2,5-dihydro-5-oxofuran-2-acetate <=> 2-Oxo-2,3-dihydrofuran-5-acetate + CO2 (R03470, EC 4.1.1.44). Catalysed by 4-carboxymuconolactone decarboxylase: pcaC1 (HDIA_0233), pcaC2 (HDIA_0296), HDIA_3166.
* 2',3'-Cyclic AMP <=> 3'-AMP. 2',3'-Cyclic AMP + H2O <=> 3'-AMP (R03537, EC 3.1.4.16). Catalysed by 2',3'-cyclic-nucleotide 2'-phosphodiesterase: HDIA_3629.
* 3'-AMP <=> Adenosine. 3'-AMP + H2O <=> Adenosine + Orthophosphate (R01562, EC 3.1.3.6). Catalysed by 5'/3'-nucleotidase: surE.
* 2',3'-Cyclic UMP <=> 3'-UMP. 2',3'-Cyclic UMP + H2O <=> 3'-UMP (R03538, EC 3.1.4.16). Catalysed by 2',3'-cyclic-nucleotide 2'-phosphodiesterase: HDIA_3629.
* 3'-UMP <=> Uridine. 3'-UMP + H2O <=> Uridine + Orthophosphate (R01877, EC 3.1.3.6). Catalysed by 5'/3'-nucleotidase: surE.
* Cyanate <=> Carbamate. Cyanate + H+ + HCO3- <=> CO2 + Carbamate (R03546, EC 4.2.1.104). Catalysed by cyanate lyase: cynS (HDIA_3203).
* Carbamate <=> Carbamoyl phosphate. ATP + Carbamate <=> ADP + Carbamoyl phosphate (R01395, EC 6.3.5.5). Catalysed by carbamoyl-phosphate synthase large subunit: carB; carbamoyl-phosphate synthase small subunit: carA.
* L-Selenocysteine <=> L-Alanine + Hydrogen selenide. L-Selenocysteine + Reduced acceptor <=> Hydrogen selenide + L-Alanine + Acceptor (R03599, EC 4.4.1.16). Catalysed by cysteine desulfurase / selenocysteine lyase: sufS (HDIA_2955).
* Aminoacetone <=> Methylglyoxal. Aminoacetone + H2O + Oxygen <=> Methylglyoxal + Ammonia + Hydrogen peroxide (R02529, EC 1.4.3.4). Catalysed by monoamine oxidase: pao.
* Phylloquinone <=> Phylloquinol. Phylloquinone + NADH + H+ <=> Phylloquinol + NAD+ (R03816, EC 1.6.5.2). Catalysed by NAD(P)H dehydrogenase (quinone): wrbA; NAD(P)H dehydrogenase (quinone): qorB.
* Glutaminyl-tRNA <=> L-Glutamyl-tRNA(Gln). Glutaminyl-tRNA + L-Glutamate + Orthophosphate + ADP <=> L-Glutamyl-tRNA(Gln) + L-Glutamine + ATP + H2O (R03905, EC 6.3.5.7). Catalysed by aspartyl-tRNA(Asn)/glutamyl-tRNA(Gln) amidotransferase subunit A: gatA_2 (HDIA_1497), mdlY (HDIA_2156), gatA_4 (HDIA_2915); aspartyl-tRNA(Asn)/glutamyl-tRNA(Gln) amidotransferase subunit B: gatB (HDIA_2913); aspartyl-tRNA(Asn)/glutamyl-tRNA(Gln) amidotransferase subunit C: gatC (HDIA_2916).
* 2',3'-Cyclic CMP <=> 3'-CMP. 2',3'-Cyclic CMP + H2O <=> 3'-CMP (R03929, EC 3.1.4.16). Catalysed by 2',3'-cyclic-nucleotide 2'-phosphodiesterase: HDIA_3629.
* 3'-CMP <=> Cytidine. 3'-CMP + H2O <=> Cytidine + Orthophosphate (R02370, EC 3.1.3.6). Catalysed by 5'/3'-nucleotidase: surE.
* 2-Hydroxyglutarate <=> 2-Hydroxyglutaryl-CoA. Acetyl-CoA + 2-Hydroxyglutarate <=> Acetate + 2-Hydroxyglutaryl-CoA (R04000, EC 2.8.3.12). Catalysed by glutaconate CoA-transferase, subunit A: catI (HDIA_0299); glutaconate CoA-transferase, subunit B: catJ (HDIA_0300).
* 3-Hydroxyisovaleryl-CoA <=> 3-Methylcrotonyl-CoA. 3-Hydroxyisovaleryl-CoA <=> 3-Methylcrotonyl-CoA + H2O (R04137, EC 4.2.1.17). Catalysed by 3-hydroxyacyl-CoA dehydrogenase / enoyl-CoA hydratase / 3-hydroxybutyryl-CoA epimerase: fadJ.
* (2S,3S)-3-Hydroxy-2-methylbutanoyl-CoA <=> 2-Methylacetoacetyl-CoA. (2S,3S)-3-Hydroxy-2-methylbutanoyl-CoA + NAD+ <=> 2-Methylacetoacetyl-CoA + NADH + H+ (R04203, EC 1.1.1.35). Catalysed by 3-hydroxyacyl-CoA dehydrogenase / enoyl-CoA hydratase / 3-hydroxybutyryl-CoA epimerase: fadJ.
* (2S,3S)-3-Hydroxy-2-methylbutanoyl-CoA <=> 2-Methylbut-2-enoyl-CoA. (2S,3S)-3-Hydroxy-2-methylbutanoyl-CoA <=> 2-Methylbut-2-enoyl-CoA + H2O (R04204, EC 4.2.1.17). Catalysed by 3-hydroxyacyl-CoA dehydrogenase / enoyl-CoA hydratase / 3-hydroxybutyryl-CoA epimerase: fadJ.
* 2-Methylbut-2-enoyl-CoA <=> (S)-2-Methylbutanoyl-CoA. (S)-2-Methylbutanoyl-CoA + Acceptor <=> 2-Methylbut-2-enoyl-CoA + Reduced acceptor (R03172, EC 1.3.8.7). Catalysed by acyl-CoA dehydrogenase: acdA.
* O-1-Alk-1-enyl-2-acyl-sn-glycero-3-phosphoethanolamine <=> 2-Acyl-1-(1-alkenyl)-sn-glycero-3-phosphate. O-1-Alk-1-enyl-2-acyl-sn-glycero-3-phosphoethanolamine + H2O <=> 2-Acyl-1-(1-alkenyl)-sn-glycero-3-phosphate + Ethanolamine (R07385, EC 3.1.4.4). Catalysed by phospholipase D1/2: cls.
* 4-Carboxy-4-hydroxy-2-oxoadipate <=> (1E)-4-Oxobut-1-ene-1,2,4-tricarboxylate. 4-Carboxy-4-hydroxy-2-oxoadipate <=> (1E)-4-Oxobut-1-ene-1,2,4-tricarboxylate + H2O (R04478, EC 4.2.1.83). Catalysed by 4-oxalmesaconate hydratase: HDIA_4232.
* Phenylpropanoate <=> cis-3-(Carboxy-ethyl)-3,5-cyclo-hexadiene-1,2-diol. Phenylpropanoate + Oxygen + NADH + H+ <=> cis-3-(Carboxy-ethyl)-3,5-cyclo-hexadiene-1,2-diol + NAD+ (R06782, EC 1.14.12.19). Catalysed by 3-phenylpropionate/trans-cinnamate dioxygenase ferredoxin reductase component: thcD; 3-phenylpropionate/trans-cinnamate dioxygenase ferredoxin component: nagAb, ndoA.
* 5-Hydroxyindoleacetaldehyde <=> 5-Hydroxyindoleacetate. 5-Hydroxyindoleacetaldehyde + NAD+ + H2O <=> 5-Hydroxyindoleacetate + H+ + NADH (R04903, EC 1.2.1.3). Catalysed by aldehyde dehydrogenase (NAD+): aldA, puuC, ald_2.
* 5-Hydroxykynurenamine <=> 4,6-Dihydroxyquinoline. 5-Hydroxykynurenamine + H2O + Oxygen <=> 4,6-Dihydroxyquinoline + Ammonia + Hydrogen peroxide + H2O (R04908, EC 1.4.3.4). Catalysed by monoamine oxidase: pao.
* L-Selenocystathionine <=> Selenohomocysteine. L-Selenocystathionine + H2O <=> Selenohomocysteine + Ammonia + Pyruvate (R04941, EC 4.4.1.13). Catalysed by cysteine-S-conjugate beta-lyase: metC.
* Selenohomocysteine <=> L-Selenomethionine. Selenohomocysteine + 5-Methyltetrahydropteroyltri-L-glutamate <=> L-Selenomethionine + Tetrahydropteroyltri-L-glutamate (R09365, EC 2.1.1.13). Catalysed by 5-methyltetrahydrofolate--homocysteine methyltransferase: metH.
* L-Selenomethionine <=> Methaneselenol. L-Selenomethionine + H2O <=> Methaneselenol + Ammonia + 2-Oxobutanoate (R04770, EC 4.4.1.11). Catalysed by methionine-gamma-lyase: mdeA_3.
* L-Selenomethionine <=> Selenomethionyl-tRNA(Met). ATP + L-Selenomethionine + tRNA(Met) <=> AMP + Diphosphate + Selenomethionyl-tRNA(Met) (R04773, EC 6.1.1.10). Catalysed by methionyl-tRNA synthetase: metG_1 (HDIA_2383).
* 2',3'-Cyclic GMP <=> Guanosine 3'-phosphate. 2',3'-Cyclic GMP + H2O <=> Guanosine 3'-phosphate (R05135, EC 3.1.4.16). Catalysed by 2',3'-cyclic-nucleotide 2'-phosphodiesterase: HDIA_3629.
* Guanosine 3'-phosphate <=> Guanosine. Guanosine 3'-phosphate + H2O <=> Guanosine + Orthophosphate (R02148, EC 3.1.3.6). Catalysed by 5'/3'-nucleotidase: surE.
* trans-3-Chloroacrylic acid <=> trans-3-Chloroallyl aldehyde. trans-3-Chloroallyl aldehyde + H2O <=> trans-3-Chloroacrylic acid + 2 H+ (R05237, EC 1.2.1.3). Catalysed by aldehyde dehydrogenase (NAD+): aldA, puuC, ald_2.
* trans-3-Chloroallyl aldehyde <=> trans-3-Chloro-2-propene-1-ol. trans-3-Chloro-2-propene-1-ol + NAD+ <=> trans-3-Chloroallyl aldehyde + NADH + H+ (R05233, EC 1.1.1.1). Catalysed by alcohol dehydrogenase, propanol-preferring: HDIA_2189.
* cis-3-Chloroacrylic acid <=> cis-3-Chloroallyl aldehyde. cis-3-Chloroallyl aldehyde + H2O <=> cis-3-Chloroacrylic acid + 2 H+ (R05238, EC 1.2.1.3). Catalysed by aldehyde dehydrogenase (NAD+): aldA, puuC, ald_2.
* cis-3-Chloroallyl aldehyde <=> cis-3-Chloro-2-propene-1-ol. cis-3-Chloro-2-propene-1-ol + NAD+ <=> cis-3-Chloroallyl aldehyde + NADH + H+ (R05234, EC 1.1.1.1). Catalysed by alcohol dehydrogenase, propanol-preferring: HDIA_2189.
* Chloroacetic acid <=> Chloroacetaldehyde. Chloroacetaldehyde + NAD+ + H2O <=> Chloroacetic acid + NADH + H+ (R05286, EC 1.2.1.3). Catalysed by aldehyde dehydrogenase (NAD+): aldA, puuC, ald_2.
* Chloroacetic acid <=> Glycolate. Chloroacetic acid + H2O <=> Glycolate + Hydrochloric acid (R05287, EC 3.8.1.2, 3.8.1.3). Catalysed by 2-haloacid dehalogenase: hdl_IVa (HDIA_1303), dehH2 (HDIA_3070); haloacetate dehalogenase: HDIA_1096.
* cis-2-Chloro-4-carboxymethylenebut-2-en-1,4-olide <=> 2-Chloromaleylacetate. cis-2-Chloro-4-carboxymethylenebut-2-en-1,4-olide + H2O <=> 2-Chloromaleylacetate (R05511, EC 3.1.1.45). Catalysed by carboxymethylenebutenolidase: clcD.
* 4-Chlorocatechol <=> 5-Chloro-2-hydroxymuconic semialdehyde. 4-Chlorocatechol + Oxygen <=> 5-Chloro-2-hydroxymuconic semialdehyde (R05406, EC 1.13.11.2). Catalysed by catechol 2,3-dioxygenase: catE.
* Cyanuric acid <=> 1-Carboxybiuret. Cyanuric acid + H2O <=> 1-Carboxybiuret (R12332, EC 3.5.2.15). Catalysed by cyanuric acid amidohydrolase: trzD (HDIA_3388).
* 1-Carboxybiuret <=> Urea-1,3-dicarboxylate. 1-Carboxybiuret + H2O <=> Urea-1,3-dicarboxylate + Ammonia (R12333, EC 3.5.1.131). Catalysed by 1-carboxybiuret hydrolase: atzE (HDIA_3392).
* Biuret <=> Urea-1-carboxylate. Biuret + H2O <=> Urea-1-carboxylate + Ammonia (R05563, EC 3.5.1.84). Catalysed by biuret amidohydrolase: rutB_1 (HDIA_3387), rutB_2 (HDIA_3390).
* Cobalt-precorrin 3 <=> Cobalt-precorrin 4. Cobalt-precorrin 3 + S-Adenosyl-L-methionine <=> Cobalt-precorrin 4 + S-Adenosyl-L-homocysteine (R05809, EC 2.1.1.131). Catalysed by precorrin-3B C17-methyltransferase / cobalt-factor III methyltransferase: cobJ.
* L-Allothreonine <=> Glycine. L-Allothreonine <=> Glycine + Acetaldehyde (R06171, EC 4.1.2.48). Catalysed by threonine aldolase: ltaE.
* 4-Fluoromuconolactone <=> 2-Maleylacetate. 4-Fluoromuconolactone + H2O <=> 2-Maleylacetate + Hydrofluoric acid (R08121, EC 3.1.1.45). Catalysed by carboxymethylenebutenolidase: clcD.
* Ethanol <=> Acetaldehyde. Ethanol + Ubiquinone <=> Acetaldehyde + Ubiquinol (R09479, EC 1.1.5.5). Catalysed by alcohol dehydrogenase (quinone), cytochrome c subunit: adhB_2.
* 1D-chiro-Inositol <=> 1-Keto-D-chiro-inositol. 1D-chiro-Inositol + NAD+ <=> 1-Keto-D-chiro-inositol + NADH + H+ (R09951, EC 1.1.1.369). Catalysed by myo-inositol 2-dehydrogenase / D-chiro-inositol 1-dehydrogenase: idhA.
* 1-Keto-D-chiro-inositol <=> 2,4,6/3,5-Pentahydroxycyclohexanone (R09952, EC 5.3.99.11). Catalysed by 2-keto-myo-inositol isomerase: HDIA_1418.
* Linamarin <=> Acetone cyanohydrin. Linamarin + H2O <=> Acetone cyanohydrin + beta-D-Glucose (R10040, EC 3.2.1.21). Catalysed by beta-glucosidase: bglX.
* Furfural <=> 2-Furoate. Furfural + H2O + Oxygen <=> 2-Furoate + Hydrogen peroxide (R10212). Catalysed by 5-(hydroxymethyl)furfural/furfural oxidase: betA_1 (HDIA_0814).
* 2-Dehydro-3-deoxy-L-fuconate <=> 2,4-Diketo-3-deoxy-L-fuconate. 2-Dehydro-3-deoxy-L-fuconate + NAD+ <=> 2,4-Diketo-3-deoxy-L-fuconate + NADH + H+ (R10690, EC 1.1.1.434). Catalysed by 2-dehydro-3-deoxy-L-fuconate 4-dehydrogenase: HDIA_0217.
* Propane <=> Propan-2-ol. Propane + NADH + H+ + Oxygen <=> Propan-2-ol + NAD+ + H2O (R10702, EC 1.14.13.227). Catalysed by propane 2-monooxygenase large subunit: mmoX (HDIA_3876); propane 2-monooxygenase small subunit: mmoY (HDIA_3874); propane monooxygenase reductase component: dmpP_2 (HDIA_3875); propane monooxygenase coupling protein: HDIA_3873.
* Propan-2-ol <=> Acetone. Propan-2-ol + NAD+ <=> Acetone + NADH + H+ (R10703, EC 1.1.1.-). Catalysed by NAD+-dependent secondary alcohol dehydrogenase Adh1: adh (HDIA_3869).
* (S)-2-Aminobutanoate <=> 2-Oxobutanoate. (S)-2-Aminobutanoate + 2-Oxoglutarate <=> 2-Oxobutanoate + L-Glutamate (R10991, EC 2.6.1.42). Catalysed by branched-chain amino acid aminotransferase: ilvE_1, dat_1, ilvE_2, ilvE_3.
* (S)-2-Aminobutanoate <=> gamma-L-Glutamyl-L-2-aminobutyrate. ATP + L-Glutamate + (S)-2-Aminobutanoate <=> ADP + Orthophosphate + gamma-L-Glutamyl-L-2-aminobutyrate (R10993, EC 6.3.2.2). Catalysed by glutamate---cysteine ligase: gshA.
* gamma-L-Glutamyl-L-2-aminobutyrate <=> Ophthalmate. ATP + gamma-L-Glutamyl-L-2-aminobutyrate + Glycine <=> ADP + Orthophosphate + Ophthalmate (R10994, EC 6.3.2.3). Catalysed by glutathione synthase: gshB.
* Oxamate <=> Oxalate. Oxamate + H2O <=> Oxalate + Ammonia (R11617, EC 3.5.1.126). Catalysed by oxamate amidohydrolase: ywrD_2 (HDIA_4118).
* Triacylated phosphatidyl-myo-inositol tetramannoside <=> Triacylated phosphatidyl-myo-inositol pentamannoside. beta-D-Mannosylphosphodecaprenol + Triacylated phosphatidyl-myo-inositol tetramannoside <=> Decaprenol phosphate + Triacylated phosphatidyl-myo-inositol pentamannoside (R11997, EC 2.4.1.-). Catalysed by alpha-1,2-mannosyltransferase: HDIA_4808.
* Acyl-[acyl-carrier protein] <=> Acyl phosphate. Acyl-[acyl-carrier protein] + Orthophosphate <=> Acyl phosphate + Acyl-carrier protein (R12240, EC 2.3.1.274). Catalysed by phosphate acyltransferase: plsX (HDIA_2641).
* Daidzin <=> Daidzein. Daidzin + H2O <=> Daidzein + beta-D-Glucose (R13051, EC 3.2.1.21). Catalysed by beta-glucosidase: bglX.
* 2-Aminoethylphosphonate <=> Phosphonoacetaldehyde. 2-Aminoethylphosphonate + Oxygen + H2O <=> Phosphonoacetaldehyde + Ammonia + Hydrogen peroxide (R13389, EC 1.5.3.27). Catalysed by 2-(methylaminoethyl)phosphonate oxidase: HDIA_3283.
* Triuret <=> 1-Carboxybiuret. Triuret + H2O <=> 1-Carboxybiuret + Ammonia (R13636, EC 3.5.2.-). Catalysed by triuret hydrolase: rutB_2.
* Acyl-[acyl-carrier protein] + Malonyl-[acyl-carrier protein] <=> 3-Oxoacyl-[acyl-carrier protein] + CO2 + Acyl-carrier protein (R02768, EC 2.3.1.179, 2.3.1.41). Catalysed by 3-oxoacyl-[acyl-carrier-protein] synthase I: fabB; 3-oxoacyl-[acyl-carrier-protein] synthase II: fabF.

[Other genes on the map]
* fixN (HDIA_4771): Cytochrome c oxidase subunit 1 [K00404; EC 7.1.1.9]
* HDIA_4770: cbb3-type cytochrome c oxidase subunit II [K00405]
* fixP (HDIA_4768): Cytochrome c oxidase subunit III [K00406]
* HDIA_4769: Cbb3-type cytochrome oxidase, subunit 3 [K00407]
* petA (HDIA_2999): Ubiquinol-cytochrome c reductase iron-sulfur subunit [K00411; EC 7.1.1.8]
* fbcH_2 (HDIA_2998): Cytochrome b/c1 [K00412]
* fbcH_1 (HDIA_2997): Cytochrome b/c1 [K00413]
* HDIA_1233: cyd operon protein YbgT [K00424; EC 7.1.1.7]
* atpB_1 (HDIA_1139): F-ATPase subunit 6 [K02108]
* atpB_2 (HDIA_1592): F-ATPase subunit 6 [K02108]
* atpF2 (HDIA_1141): F-type ATPase subunit b 2 [K02109]
* atpF_1 (HDIA_1142): F-type ATPase subunit b [K02109]
* atpF_2 (HDIA_1590): F-type ATPase subunit b [K02109]
* atpE_1 (HDIA_1140): Lipid-binding protein [K02110]
* atpE_2 (HDIA_1591): Lipid-binding protein [K02110]
* atpA_1 (HDIA_1589): ATP synthase subunit alpha [K02111; EC 7.1.2.2, 7.2.2.1]
* atpA_2 (HDIA_3979): ATP synthase subunit alpha [K02111; EC 7.1.2.2, 7.2.2.1]
* atpD_1 (HDIA_1596): ATP synthase subunit beta [K02112; EC 7.1.2.2, 7.2.2.1]
* atpD_2 (HDIA_3981): ATP synthase subunit beta [K02112; EC 7.1.2.2, 7.2.2.1]
* atpH (HDIA_3978): F-type ATPase subunit delta [K02113]
* atpC_1 (HDIA_1595): F-ATPase epsilon subunit [K02114]
* atpC_2 (HDIA_3982): F-ATPase epsilon subunit [K02114]
* atpG_1 (HDIA_1588): F-ATPase gamma subunit, sodium ion specific [K02115]
* atpG_2 (HDIA_3980): F-ATPase gamma subunit [K02115]
* ctaG (HDIA_1118): Cytochrome c oxidase assembly protein CtaG [K02258]
* ctaD (HDIA_1115): Cytochrome c oxidase subunit 1 [K02274; EC 7.1.1.9]
* ctaE (HDIA_1119): Cytochrome c oxidase subunit 3 [K02276; EC 7.1.1.9]
* cyoC (HDIA_4522): Cytochrome o ubiquinol oxidase subunit 3 [K02299]
* cyoD (HDIA_4521): Cytochrome o ubiquinol oxidase protein CyoD [K02300]
* fucU (HDIA_1579): L-fucose mutarotase [K02431; EC 5.1.3.29]
* ftsI (HDIA_2982): Peptidoglycan synthase FtsI [K03587; EC 3.4.16.4]
* pbpG_1 (HDIA_0269): Penicillin-binding protein 2D [K03814; EC 2.4.99.28]
* HDIA_4209: NADH dehydrogenase-like protein [K03885; EC 1.6.5.9]
* pbpF_1 (HDIA_1332): Penicillin-binding protein F [K05366; EC 2.4.99.28, 3.4.16.4]
* mrcA (HDIA_2898): Penicillin-binding protein 1A [K05366; EC 2.4.99.28, 3.4.16.4]
* pbpG_2 (HDIA_4748): Penicillin-binding protein 2D [K05366; EC 2.4.99.28, 3.4.16.4]
* pbpF_2 (HDIA_2767): Penicillin-binding protein F [K05367; EC 2.4.99.28]
* dacF_1 (HDIA_2380): D-alanyl-D-alanine carboxypeptidase DacF precursor [K07258; EC 3.4.16.4]
* dacF_2 (HDIA_2482): D-alanyl-D-alanine carboxypeptidase DacF precursor [K07258; EC 3.4.16.4]
* HDIA_1478: Cytochrome c2 [K08738]
* cycA_1 (HDIA_1754): Cytochrome c2 precursor [K08738]
* HDIA_3471: Cytochrome c2 [K08738]
* cycM (HDIA_4814): Cytochrome c552 [K08738]
* yihS (HDIA_3699): putative sugar isomerase YihS [K18479; EC 5.3.1.31]
* HDIA_0904: ASPIC and UnbV [K21162]

[Modules complete in this genome]
* Valine/isoleucine biosynthesis, pyruvate => valine / 2-oxobutanoate => isoleucine (M00019)
* Serine biosynthesis, glycerate-3P => serine (M00020)
* Cysteine biosynthesis, serine => cysteine (M00021)
* Shikimate pathway, phosphoenolpyruvate + erythrose-4P => chorismate (M00022)
* Tryptophan biosynthesis, chorismate => tryptophan (M00023)
* Tetrahydrofolate biosynthesis, GTP => THF (M00126)
* Histidine biosynthesis, PRPP => histidine (M00026)
* Ornithine biosynthesis, glutamate => ornithine (M00028)
* Pyrimidine degradation, uracil => beta-alanine, thymine => 3-aminoisobutanoate (M00046)
* De novo purine biosynthesis, PRPP + glutamine => IMP (M00048)
* Adenine ribonucleotide biosynthesis, IMP => ADP,ATP (M00049)
* Guanine ribonucleotide biosynthesis, IMP => GDP,GTP (M00050)
* Pyrimidine ribonucleotide biosynthesis, UMP => UDP/UTP,CDP/CTP (M00052)
* Cytochrome c oxidase, cbb3-type (M00156)
* beta-Oxidation, acyl-CoA synthesis (M00086)
* Glucuronate degradation, glucuronate => pyruvate + glyceraldehyde-3P (M00061)
* C1-unit interconversion, prokaryotes (M00140)
* Cytochrome bd ubiquinol oxidase (M00153)
* Histidine degradation, histidine => N-formiminoglutamate => glutamate (M00045)
* NADH:quinone oxidoreductase, prokaryotes (M00144)
* Succinate dehydrogenase, prokaryotes (M00149)
* Citrate cycle, first carbon oxidation, oxaloacetate => 2-oxoglutarate (M00010)
* Citrate cycle, second carbon oxidation, 2-oxoglutarate => oxaloacetate (M00011)
* Glycolysis, core module involving three-carbon compounds (M00002)
* Gluconeogenesis, oxaloacetate => fructose-6P (M00003)
* PRPP biosynthesis, ribose-5P => PRPP (M00005)
* NAD biosynthesis, aspartate => quinolinate => NAD (M00115)
* Glutathione biosynthesis, glutamate => glutathione (M00118)
* Pentose phosphate pathway, non-oxidative phase, fructose-6P => ribose-5P (M00007)
* Citrate cycle (TCA cycle, Krebs cycle) (M00009)
* Proline biosynthesis, glutamate => proline (M00015)
* Lysine biosynthesis, succinyl-DAP pathway, aspartate => lysine (M00016)
* Threonine biosynthesis, aspartate => homoserine => threonine (M00018)
* Coenzyme A biosynthesis, pantothenate => CoA (M00120)
* Biotin biosynthesis, pimeloyl-ACP/CoA => biotin (M00123)
* Propanoyl-CoA metabolism, propanoyl-CoA => succinyl-CoA (M00741)
* Assimilatory sulfate reduction, sulfate => H2S (M00176)
* Cytochrome bc1 complex respiratory unit (M00151)
* UDP-Glc biosynthesis, Glc => UDP-Glc (M00549)
* Galactonate degradation, De Ley-Doudoroff pathway, galactonate => glycerate-3P (M00552)
* Betaine biosynthesis, choline => betaine (M00555)
* Glycine cleavage system (M00621)
* Cytochrome o ubiquinol oxidase (M00417)
* Assimilatory nitrate reduction, nitrate => ammonia (M00531)
* Sulfur oxidation, SOX system, thiosulfate => sulfate (M00595)
* Isoleucine biosynthesis, threonine => 2-oxobutanoate => isoleucine (M00570)
* F-type ATPase, prokaryotes and chloroplasts (M00157)
* Phosphate acetyltransferase-acetate kinase pathway, acetyl-CoA => acetate (M00579)
* Leucine biosynthesis, 2-oxoisovalerate => 2-oxoisocaproate (M00432)
* Fatty acid biosynthesis, initiation (M00082)
* Fatty acid biosynthesis, elongation (M00083)
* CAM (Crassulacean acid metabolism), dark (M00168)
* Pyruvate oxidation, pyruvate => acetyl-CoA (M00307)
* Phosphatidylcholine (PC) biosynthesis, PE => PC (M00091)
* Phosphatidylethanolamine (PE) biosynthesis, PA => PS => PE (M00093)
* Reductive pentose phosphate cycle (Calvin cycle) (M00165)
* CAM (Crassulacean acid metabolism), light (M00169)
* Nitrogen fixation, nitrogen => ammonia (M00175)
* Arginine biosynthesis, ornithine => arginine (M00844)
* dTDP-L-Rha biosynthesis, Glc-1P => dTDP-L-Rha (M00793)
* Glycogen biosynthesis, glucose-1P => glycogen/starch (M00854)
* Lipoic acid biosynthesis, plants and bacteria, octanoyl-ACP => dihydrolipoyl-E2/H (M00881)
* Molybdenum cofactor biosynthesis, GTP => molybdenum cofactor (M00880)
* Betaine degradation, bacteria, betaine => pyruvate (M00975)
* Proline degradation, proline => glutamate (M00970)
* UDP-GlcNAc biosynthesis, prokaryotes, Fru-6P => UDP-GlcNAc (M00909)
* Adenine ribonucleotide degradation, AMP => Urate (M00958)
* Thiamine salvage pathway, HMP/HET => TMP (M00899)
* UDP-MurNAc biosynthesis, Fru-6P => UDP-MurNAc (M00995)
* GDP-L-Fuc biosynthesis, GDP-Man => GDP-L-Fuc (M01016)
* UDP-GlcA/GalA biosynthesis, UDP-Glc => UDP-GlcA => UDP-GalA (M00999)
* GDP-Man biosynthesis, Fru-6P => GDP-Man (M01000)
* GDP-D-Rha biosynthesis, GDP-Man => GDP-D-Rha (M01018)

[Related pathways]
* Glycolysis / Gluconeogenesis; Citrate cycle (TCA cycle); Pentose phosphate pathway; Pentose and glucuronate interconversions; Fructose and mannose metabolism; Galactose metabolism; Ascorbate and aldarate metabolism; Fatty acid biosynthesis; Fatty acid degradation; Ubiquinone and other terpenoid-quinone biosynthesis; Oxidative phosphorylation; Arginine biosynthesis; Purine metabolism; Pyrimidine metabolism; Alanine, aspartate and glutamate metabolism; Glycine, serine and threonine metabolism; Monobactam biosynthesis; Cysteine and methionine metabolism; Valine, leucine and isoleucine degradation; Valine, leucine and isoleucine biosynthesis; Lysine biosynthesis; Lysine degradation; Arginine and proline metabolism; Carbapenem biosynthesis; Histidine metabolism; Tyrosine metabolism; Phenylalanine metabolism; Chlorocyclohexane and chlorobenzene degradation; Benzoate degradation; Fluorobenzoate degradation; Furfural degradation; Tryptophan metabolism; Phenylalanine, tyrosine and tryptophan biosynthesis; Novobiocin biosynthesis; beta-Alanine metabolism; Taurine and hypotaurine metabolism; Phosphonate and phosphinate metabolism; Selenocompound metabolism; Cyanoamino acid metabolism; D-Amino acid metabolism; Glutathione metabolism; Starch and sucrose metabolism; Amino sugar and nucleotide sugar metabolism; Streptomycin biosynthesis; Polyketide sugar unit biosynthesis; Acarbose and validamycin biosynthesis; Lipopolysaccharide biosynthesis; O-Antigen nucleotide sugar biosynthesis; Exopolysaccharide biosynthesis; Peptidoglycan biosynthesis; Teichoic acid biosynthesis; Glycerolipid metabolism; Inositol phosphate metabolism; Glycerophospholipid metabolism; Pyruvate metabolism; Xylene degradation; Toluene degradation; Polycyclic aromatic hydrocarbon degradation; Chloroalkane and chloroalkene degradation; Naphthalene degradation; Aminobenzoate degradation; Glyoxylate and dicarboxylate metabolism; Nitrotoluene degradation; Propanoate metabolism; Styrene degradation; Butanoate metabolism; C5-Branched dibasic acid metabolism; One carbon pool by folate; Methane metabolism; Thiamine metabolism; Riboflavin metabolism; Vitamin B6 metabolism; Nicotinate and nicotinamide metabolism; Pantothenate and CoA biosynthesis; Biotin metabolism; Lipoic acid metabolism; Folate biosynthesis; Atrazine degradation; Porphyrin metabolism; Terpenoid backbone biosynthesis; Carotenoid biosynthesis; Pinene, camphor and geraniol degradation; Nitrogen metabolism; Sulfur metabolism; Caprolactam degradation; Degradation of flavonoids; Biosynthesis of various other secondary metabolites; Biosynthesis of various plant secondary metabolites; Biosynthesis of unsaturated fatty acids
